Methane metabolism in Escherichia coli KTE217
Subsystem of AGORA2 Escherichia coli KTE217, a genome-scale metabolic model of Escherichia coli KTE217, version 2.01. It holds 5 reactions and 8 genes.

1. 6-phospho-3-hexuloisomerase (6P3HXI), EC 5.3.1.27
   D-arabino-6-Phospho-hex-3-ulose <=> D-Fructose 6-phosphate  (cytosol)
   Genes: (WP_000339042.1 or A179_RS09360 or WP_000116013.1) or (A179_RS01150 or WP_001149592.1)

2. alpha,beta-Dihydroxyethyl-TPP:formaldehyde glycolaldehydetransferase (FALDGAT)
   alpha,beta-Dihydroxyethyl-ThDP + formaldehyde <=> glycerone + H+ + Thiamine diphosphate  (cytosol)
   Genes: WP_000006816.1

3. D-Xylulose-5-phosphate:formaldehyde glycolaldehydetransferase (X5PGAT)
   formaldehyde + D-xylulose 5-phosphate(2-) <=> glycerone + Glyceraldehyde 3-phosphate  (cytosol)
   Genes: WP_000006816.1

4. formaldehyde dehydrogenase (FALDH2), EC 1.1.1, 1.1.1.284
   hydroxymethylglutathione + NAD+ <=> S-formylglutathionate(1-) + H+ + NADH  (cytosol)
   Genes: WP_000842109.1 or A179_RS16950

5. S-(hydroxymethyl)glutathione:NADP+ oxidoreductase (SHMGTyOX), EC 1.1.1.284
   S-(hydroxymethyl)glutathione(1-) + NADP+ <=> S-formylglutathionate(1-) + H+ + NADPH  (cytosol)
   Genes: WP_000842109.1 or A179_RS16950

Genes: WP_000339042.1, A179_RS09360, WP_000116013.1, A179_RS01150, WP_001149592.1, WP_000006816.1, WP_000842109.1, A179_RS16950